iPfal19, curated P. falciparum 3D7 (maureencarey/paradigm): genome-scale metabolic model of Plasmodium falciparum 3D7
File iPfal19_updated.xml in the GitHub repository maureencarey/paradigm.

The model has 1243 reactions, 980 metabolites and 475 genes. Metabolites by compartment: cytosol 551, extracellular 190, apicoplast 151, mitochondria 85, food_vacuole 3.
The model file names no subsystems; reactions are grouped by the subsystem or pathway that their identifiers have in BiGG, VMH, KEGG or MetaCyc, so a group may be only a fragment of its pathway.

Subsystems (reactions, genes):
- Reactions with no subsystem: 282, 184
- Exchange and demand reactions: 218, 0
- Transport: 173, 28
- Glycerophospholipid metabolism: 129, 20
- Transport, extracellular: 98, 18
- Nucleotide Salvage Pathway: 56, 28
- Cofactor and Prosthetic Group Biosynthesis: 45, 38
- tRNA charging: 22, 36
- Purine and Pyrimidine Biosynthesis: 14, 19
- Glycolysis / Gluconeogenesis: 12, 17
- Alternate Carbon Metabolism: 12, 9
- Tyrosine, Tryptophan, and Phenylalanine Metabolism: 10, 4
- Transport, Mitochondrial: 10, 4
- Arginine and proline metabolism: 9, 7
- Citric Acid Cycle: 9, 7
- Sphingolipid metabolism: 8, 8
- Pentose phosphate pathway: 7, 5
- Inositol phosphate metabolism: 7, 5
- Valine, leucine, and isoleucine metabolism: 6, 4
- N-Glycan biosynthesis: 6, 6
- Oxidative Phosphorylation: 6, 15
- Fatty acid biosynthesis: 6, 2
- Glutamate metabolism: 5, 5
- Cell Envelope Biosynthesis: 5, 4
- Intracellular demand: 5, 0
- Anaplerotic Reactions: 4, 4
- Folate Metabolism: 4, 3
- Glycosylphosphatidylinositol (GPI)-anchor biosynthesis: 4, 2
- Phosphoglycerolipid metabolism: 4, 6
- Fructose and mannose metabolism: 3, 4
- Membrane Lipid Metabolism: 3, 1
- Methylglyoxal Metabolism: 3, 5
- Fatty Acid Metabolism: 3, 2
- Glycine and Serine Metabolism: 3, 6
- Urea cycle/amino group metabolism: 2, 2
- Alanine and Aspartate Metabolism: 2, 2
- Amino acids and related molecules: 2, 2
- Threonine and Lysine Metabolism: 2, 3
- Methionine Metabolism: 2, 2
- Aminosugars metabolism: 2, 1
- Glycerolipid metabolism: 2, 2
- Thiamine metabolism: 2, 2
- Triacylglycerol Synthesis: 2, 0
- Nucleotides: 2, 2
- TCA cycle: 2, 1
- Intracellular source/sink: 2, 1
- ROS Detoxification: 2, 2
- Cofactor and Prosthetic Group Metabolism: 2, 0
- Glutathione metabolism: 2, 0
- Selenoamino acid metabolism: 1, 1
- Pyruvate metabolism: 1, 1
- Tetrahydrobiopterin: 1, 1
- NAD Metabolism: 1, 1
- Glycine, serine and threonine metabolism: 1, 1
- Heme Biosynthesis: 1, 1
- Vitamin B6 metabolism: 1, 1
- Inorganic Ion Transport and Metabolism: 1, 0
- Glycoprotein Metabolism: 1, 1
- Cholesterol metabolism: 1, 1
- Terpenoid backbone biosynthesis: 1, 0
- Quinone Biosynthesis: 1, 1
- Biomass and maintenance functions: 1, 0
- Propanoate metabolism: 1, 1
- Nucleotides and nucleic acids: 1, 1
- Riboflavin metabolism: 1, 3
- Butanoate metabolism: 1, 1
- Methionine and cysteine metabolism: 1, 0
- TCA cycle;Oxidative phosphorylation: 1, 2
- Purine metabolism: 1, 2
- Transport, mitochondria: 1, 1
- Histidine metabolism: 1, 2

Biomass reaction biomass: 0.000223 10-Formyltetrahydrofolate [cytosol] + 0.000223 2-Octaprenyl-6-hydroxyphenol [mitochondria] + 0.01 2-Oxoglutarate [cytosol] + 0.1364 L-Alanine [cytosol] + 0.000223 S-Adenosyl-L-methionine [cytosol] + 0.1349 L-Arginine [cytosol] + 0.6245 L-Asparagine [cytosol] + 0.2994 L-Aspartate [cytosol] + 60.01 ATP [cytosol] + 0.000576 Coenzyme A [cytosol] + 0.0437 CTP [cytosol] + 0.0674 L-Cysteine [cytosol] + 0.02721 DATP [cytosol] + 0.00655 DCTP [cytosol] + 0.00655 DGTP [cytosol] + 0.02721 DTTP [cytosol] + 0.000223 Flavin adenine dinucleotide oxidized [cytosol] + 0.007106 Fe2+ [cytosol] + 0.007106 Iron (Fe3+) [cytosol] + 0.1353 L-Glutamine [cytosol] + 0.3505 L-Glutamate [cytosol] + 0.1827 Glycine [cytosol] + 0.003 Oxidized glutathione [cytosol] + 0.087 Reduced glutathione [cytosol] + 0.06241 GTP [cytosol] + 54.462 H2O [cytosol] + 0.1 hemozoin [extracellular] + 0.1063 L-Histidine [cytosol] + 0.3566 L-Isoleucine [cytosol] + 0.01 L-Lactate [extracellular] + 0.3405 L-Leucine [cytosol] + 0.1 lipid [cytosol] + 0.5124 L-Lysine [cytosol] + 0.01 L-Malate [cytosol] + 0.1019 L-Methionine [cytosol] + 0.000223 5,10-Methylenetetrahydrofolate [cytosol] + 0.001831 Nicotinamide adenine dinucleotide [cytosol] + 0.000447 Nicotinamide adenine dinucleotide phosphate [cytosol] + 0.011843 Ammonium [cytosol] + 0.1823 L-Phenylalanine [cytosol] + 0.000223 Protoheme [mitochondria] + 0.1085 L-Proline [cytosol] + 0.1 protein [cytosol] + 0.0479 Putrescine [cytosol] + 0.000223 Pyridoxal 5'-phosphate [cytosol] + 0.000223 Riboflavin C17H20N4O6 [cytosol] + 0.3055 L-Serine [cytosol] + 0.003948 Sulfate [cytosol] + 0.00959 Spermidine [cytosol] + 0.000223 5,6,7,8-Tetrahydrofolate [cytosol] + 0.000223 Thiamine diphosphate [cytosol] + 0.2045 L-Threonine [cytosol] + 0.02095 L-Tryptophan [cytosol] + 0.1379 L-Tyrosine [cytosol] + 0.2219 UTP [cytosol] + 0.203 L-Valine [cytosol] => 59.81 ADP [cytosol] + Biomass: total [cytosol] + 59.81 H+ [cytosol] + 59.806 Phosphate [cytosol] + 0.7739 Diphosphate [cytosol]